Glutamate metabolism in Bacteroides xylanisolvens CL03T12C04
Subsystem of AGORA2 Bacteroides xylanisolvens CL03T12C04, a genome-scale metabolic model of Bacteroides xylanisolvens CL03T12C04, version 2.01. It holds 11 reactions and 21 genes.

1. D-Glutamate hydro-lyase (cyclizing)
   D-Glutamate ⇌ 5-Oxo-D-proline + H2O  (cytosol)
   Genes: HMPREF1074_RS22435 or INE92_RS23965 [WP_004307851.1] or INE92_RS23980 [WP_004315471.1]

2. glutamate racemase, EC 5.1.1.3
   D-Glutamate ⇌ L-glutamate  (cytosol)
   Genes: 997892.3.3261.peg

3. L-Alanine Transaminase, EC 2.6.1.2
   2-Oxoglutarate + L-alanine ⇌ L-glutamate + Pyruvate  (cytosol)
   Genes: 997892.3.4150.peg

4. ATP:L-glutamate 1-phosphotransferase
   ATP + L-glutamate + H+ ⇌ ADP + L-Glutamyl 1-phosphate  (cytosol)
   Genes: INE92_RS11540 [WP_004300866.1] or HMPREF1074_RS02180

5. Glutamine Synthetase, EC 6.3.1.2
   ATP + L-glutamate + Ammonium → ADP + L-glutamine + H+ + phosphate  (cytosol)
   Genes: 997892.3.1801_18.peg or 997892.3.2061_19.peg or 997892.3.419_19.peg

6. glutaminase, EC 1.4.1.13, 1.4.7.1, 3.5.1.2, 3.5.1.38, 4.3.3.6, 6.3.4.2, 6.3.5.2, 6.3.5.4, 6.3.5.5
   L-glutamine + H2O → L-glutamate + Ammonium  (cytosol)
   Genes: 997892.3.4478.peg

7. Glutamate Decarboxylase, EC 4.1.1.15
   L-glutamate + H+ → 4-Aminobutanoate + CO2  (cytosol)
   Genes: (HMPREF1074_RS01830 or INE92_RS15965 [WP_008026137.1]) or speA [WP_008024078.1]

8. glutamate dehydrogenase (NAD), EC 1.4.1.4
   L-glutamate + H2O + NAD+ → 2-Oxoglutarate + H+ + NADH + Ammonium  (cytosol)
   Genes: 997892.3.3420_6_8.peg or 997892.3.3434_6.peg

9. glutamate dehydrogenase (NADP), EC 1.4.1.4
   L-glutamate + H2O + NADP+ ⇌ 2-Oxoglutarate + H+ + NADPH + Ammonium  (cytosol)
   Genes: 997892.3.3420_6_8.peg

10. L-Glutamate:NADP+ oxidoreductase (transaminating), EC 1.4.1.13
   2 L-glutamate + NADP+ ⇌ 2-Oxoglutarate + L-glutamine + H+ + NADPH  (cytosol)
   Genes: HMPREF1074_RS13270 and HMPREF1074_RS13275

11. glutamate synthase (NADH2), EC 1.4.1.13
   2-Oxoglutarate + L-glutamine + H+ + NADH → 2 L-glutamate + NAD+  (cytosol)
   Genes: 997892.3.2050_1.peg or 997892.3.2051_2.peg or 997892.3.380_2.peg

Genes: 997892.3.4150.peg, INE92_RS11540, HMPREF1074_RS02180, 997892.3.1801_18.peg, 997892.3.2061_19.peg, 997892.3.419_19.peg, HMPREF1074_RS01830, INE92_RS15965, speA, 997892.3.3420_6_8.peg, 997892.3.3434_6.peg, HMPREF1074_RS22435, INE92_RS23965, INE92_RS23980, 997892.3.4478.peg, HMPREF1074_RS13270, HMPREF1074_RS13275, 997892.3.3261.peg, 997892.3.2050_1.peg, 997892.3.2051_2.peg, 997892.3.380_2.peg